Cyanoamino acid metabolism in an organism or community that the file does not name
Subsystem of XR_RA (itsamit/BovineGut), a genome-scale metabolic model of an organism or community that the file does not name. It holds 4 reactions and 4 genes.
The model file names no subsystems; reactions are grouped by the subsystem or pathway that their identifiers have in BiGG, VMH, KEGG or MetaCyc, so a group may be only a fragment of its pathway.

- Formamide <=> HCN + H2O in the c0ra. formamide hydro lyase cyanide forming (EC 2.7.1.59, 4.2.1.66, 5.1.3.8), encoded by fig|6666666.1104744.peg.2349.
- (Z)-Phenylacetaldehyde oxime <=> Benzyl cyanide + H2O in the c0ra. (Z)-phenylacetaldehyde-oxime hydro-lyase (EC 4.99.1.7), encoded by fig|6666666.1104744.peg.257.
- Formamide <=> HCN + H2O in the c0pr. formamide hydro lyase cyanide forming (EC 2.7.1.59, 4.2.1.66, 5.1.3.8), encoded by fig|6666666.670881.peg.912.
- (Z)-Phenylacetaldehyde oxime <=> Benzyl cyanide + H2O in the c0pr. (Z)-phenylacetaldehyde-oxime hydro-lyase (EC 4.99.1.7), encoded by fig|6666666.670881.peg.129.

Genes: fig|6666666.1104744.peg.2349, fig|6666666.1104744.peg.257, fig|6666666.670881.peg.912, fig|6666666.670881.peg.129